Pathway: Biosynthesis of cofactors - Burkholderia pseudomallei HBPUB10134a (part 2 of 2)
KEGG pathway bpsh01240
Organism: Burkholderia pseudomallei HBPUB10134a (Prokaryotes > Bacteria > Betaproteobacteria > Burkholderia)
Genes are placed on KEGG's reference pathway by orthology. The organism may not use every step.

Cobalamin biosynthesis, anaerobic, uroporphyrinogen III => sirohydrochlorin => cobyrinate a,c-diamide (module M00924, partly present):
(11) Cobalt-precorrin 7 => Cobalt-precorrin 8. Cobalt-precorrin 7 + S-Adenosyl-L-methionine <=> Cobalt-precorrin 8 + S-Adenosyl-L-homocysteine (R07775, EC 2.1.1.289). Catalysed by precorrin-6B C5,15-methyltransferase / cobalt-precorrin-6B C5,C15-methyltransferase: cbiT.
(12) Cobalt-precorrin 8 <=> Cobyrinate (R05814, EC 5.4.99.60). Catalysed by precorrin-8X/cobalt-precorrin-8 methylmutase: DR55_2854.
(13) Cobyrinate => Cob(II)yrinate a,c diamide. Cobyrinate + 2 L-Glutamine + 2 ATP + 2 H2O <=> Cob(II)yrinate a,c diamide + 2 L-Glutamate + 2 ADP + 2 Orthophosphate (R05815, EC 6.3.5.11). Catalysed by cobyrinic acid a,c-diamide synthase: DR55_2871.

Cobalamin biosynthesis, aerobic, uroporphyrinogen III => precorrin 2 => cobyrinate a,c-diamide (module M00925, partly present):
(1) Uroporphyrinogen III => Precorrin 2. Reaction R03194 (cobA, DR55_116), as in step 1 of module M00924.
(2) Precorrin 2 => Precorrin 3A. S-Adenosyl-L-methionine + Precorrin 2 <=> S-Adenosyl-L-homocysteine + Precorrin 3A + H+ (R03948, EC 2.1.1.130). Catalysed by precorrin-2/cobalt-factor-2 C20-methyltransferase: cobI.
(3) Precorrin 3A => Precorrin 3B. Precorrin 3A + Oxygen + NADH + H+ <=> Precorrin 3B + NAD+ + H2O (R05217, EC 1.14.13.83). Catalysed by precorrin-3B synthase: cobG (DR55_2853).
(4) Precorrin 3B => Precorrin 4. S-Adenosyl-L-methionine + Precorrin 3B <=> S-Adenosyl-L-homocysteine + Precorrin 4 (R05180, EC 2.1.1.131). Catalysed by cobalt-precorrin 5A hydrolase / cobalt-factor III methyltransferase / precorrin-3B C17-methyltransferase: cobJ.
(5) Precorrin 4 => Precorrin 5. S-Adenosyl-L-methionine + Precorrin 4 <=> S-Adenosyl-L-homocysteine + Precorrin 5 (R05181, EC 2.1.1.133). Catalysed by precorrin-4/cobalt-precorrin-4 C11-methyltransferase: cobM.
(6) Precorrin 5 => Precorrin 6X. Reaction R05219. No gene is listed for this step.
(7) Precorrin 6X => Precorrin 6Y. Precorrin 6Y + NADP+ <=> Precorrin 6X + NADPH + H+ (R05150, EC 1.3.1.54). Catalysed by precorrin-6A/cobalt-precorrin-6A reductase: DR55_2850.
(8) Precorrin 6Y => Precorrin 8X. 2 S-Adenosyl-L-methionine + Precorrin 6Y <=> 2 S-Adenosyl-L-homocysteine + Precorrin 8X + CO2 (R05149, EC 2.1.1.132). Catalysed by precorrin-6B C5,15-methyltransferase / cobalt-precorrin-6B C5,C15-methyltransferase: cbiT.
(9) Precorrin 8X <=> Hydrogenobyrinate (R05177, EC 5.4.99.61). Catalysed by precorrin-8X/cobalt-precorrin-8 methylmutase: DR55_2854.
(10) Hydrogenobyrinate => Hydrogenobyrinate a,c diamide. Hydrogenobyrinate + 2 L-Glutamine + 2 ATP + 2 H2O <=> Hydrogenobyrinate a,c diamide + 2 Orthophosphate + 2 L-Glutamate + 2 ADP (R05224, EC 6.3.5.9). Catalysed by cobyrinic acid a,c-diamide synthase: DR55_2871.
(11) Hydrogenobyrinate a,c diamide => Cob(II)yrinate a,c diamide. Hydrogenobyrinate a,c diamide + Cobalt ion + ATP + H2O <=> Cob(II)yrinate a,c diamide + Orthophosphate + ADP + H+ (R05227, EC 6.6.1.2). Catalysed by cobaltochelatase CobN: cobN (DR55_2866).

Pimeloyl-ACP biosynthesis, BioC-BioH pathway, malonyl-ACP => pimeloyl-ACP (module M00572, partly present):
(1) Malonyl-[acyl-carrier protein] => Malonyl-[acp] methyl ester. S-Adenosyl-L-methionine + Malonyl-[acyl-carrier protein] <=> S-Adenosyl-L-homocysteine + Malonyl-[acp] methyl ester (R09543, EC 2.1.1.197). Catalysed by malonyl-CoA O-methyltransferase: DR55_630.
(2) Malonyl-[acp] methyl ester => 3-Ketoglutaryl-[acp] methyl ester. Malonyl-[acp] methyl ester + Malonyl-[acyl-carrier protein] <=> 3-Ketoglutaryl-[acp] methyl ester + CO2 + Acyl-carrier protein (R10115, EC 2.3.1.179). Catalysed by 3-oxoacyl-[acyl-carrier-protein] synthase II: fabF (DR55_2078).
(3) 3-Ketoglutaryl-[acp] methyl ester => 3-Hydroxyglutaryl-[acp] methyl ester. 3-Ketoglutaryl-[acp] methyl ester + NADPH + H+ <=> 3-Hydroxyglutaryl-[acp] methyl ester + NADP+ (R10116, EC 1.1.1.100). Catalysed by 3-oxoacyl-[acyl-carrier protein] reductase: DR55_113, fabG (DR55_2076), DR55_3443, DR55_4032, DR55_4470.
(4) 3-Hydroxyglutaryl-[acp] methyl ester => Enoylglutaryl-[acp] methyl ester. 3-Hydroxyglutaryl-[acp] methyl ester <=> Enoylglutaryl-[acp] methyl ester + H2O (R10117, EC 4.2.1.59). Catalysed by 3-hydroxyacyl-[acyl-carrier-protein] dehydratase: fabZ (DR55_2435).
(5) Enoylglutaryl-[acp] methyl ester => Glutaryl-[acp] methyl ester. Enoylglutaryl-[acp] methyl ester + NADPH + H+ <=> Glutaryl-[acp] methyl ester + NADP+ (R10118, EC 1.3.1.10). Catalysed by enoyl-[acyl-carrier protein] reductase I: fabI (DR55_2375), DR55_4625.
(6) Glutaryl-[acp] methyl ester => 3-Ketopimeloyl-[acp] methyl ester. Glutaryl-[acp] methyl ester + Malonyl-[acyl-carrier protein] <=> 3-Ketopimeloyl-[acp] methyl ester + CO2 + Acyl-carrier protein (R10119, EC 2.3.1.179). Catalysed by 3-oxoacyl-[acyl-carrier-protein] synthase II: fabF.
(7) 3-Ketopimeloyl-[acp] methyl ester => 3-Hydroxypimeloyl-[acp] methyl ester. 3-Ketopimeloyl-[acp] methyl ester + NADPH + H+ <=> 3-Hydroxypimeloyl-[acp] methyl ester + NADP+ (R10120, EC 1.1.1.100). Catalysed by 3-oxoacyl-[acyl-carrier protein] reductase: DR55_113, fabG, DR55_3443, DR55_4032, DR55_4470.
(8) 3-Hydroxypimeloyl-[acp] methyl ester => Enoylpimeloyl-[acp] methyl ester. 3-Hydroxypimeloyl-[acp] methyl ester <=> Enoylpimeloyl-[acp] methyl ester + H2O (R10121, EC 4.2.1.59). Catalysed by 3-hydroxyacyl-[acyl-carrier-protein] dehydratase: fabZ.
(9) Enoylpimeloyl-[acp] methyl ester => Pimeloyl-[acyl-carrier protein] methyl ester. Enoylpimeloyl-[acp] methyl ester + NADPH + H+ <=> Pimeloyl-[acyl-carrier protein] methyl ester + NADP+ (R10122, EC 1.3.1.10). Catalysed by enoyl-[acyl-carrier protein] reductase I: fabI, DR55_4625.
(10) Pimeloyl-[acyl-carrier protein] methyl ester => Pimeloyl-[acyl-carrier protein]. Reaction R09725. No gene is listed for this step.

Riboflavin biosynthesis, plants and bacteria, GTP => riboflavin/FMN/FAD (module M00125, partly present):
(1) GTP => 2,5-Diamino-6-(5-phospho-D-ribosylamino)pyrimidin-4(3H)-one. GTP + 4 H2O <=> Formate + 2,5-Diamino-6-(5-phospho-D-ribosylamino)pyrimidin-4(3H)-one + 2 Orthophosphate (R00425, EC 3.5.4.25). Catalysed by GTP cyclohydrolase II: DR55_4206, ribA (DR55_4452); 3,4-dihydroxy 2-butanone 4-phosphate synthase / GTP cyclohydrolase II: ribB (DR55_1894).
(2) 2,5-Diamino-6-(5-phospho-D-ribosylamino)pyrimidin-4(3H)-one => 5-Amino-6-(5'-phosphoribosylamino)uracil. 2,5-Diamino-6-(5-phospho-D-ribosylamino)pyrimidin-4(3H)-one + H2O <=> 5-Amino-6-(5'-phosphoribosylamino)uracil + Ammonia (R03459, EC 3.5.4.26). Catalysed by diaminohydroxyphosphoribosylaminopyrimidine deaminase / 5-amino-6-(5-phosphoribosylamino)uracil reductase: ribD (DR55_1896), ribD (DR55_4202).
(3) 5-Amino-6-(5'-phosphoribosylamino)uracil => 5-Amino-6-(5'-phospho-D-ribitylamino)uracil. 5-Amino-6-(5'-phospho-D-ribitylamino)uracil + NADP+ <=> 5-Amino-6-(5'-phosphoribosylamino)uracil + NADPH + H+ (R03458, EC 1.1.1.193). Catalysed by diaminohydroxyphosphoribosylaminopyrimidine deaminase / 5-amino-6-(5-phosphoribosylamino)uracil reductase: ribD.
(4) 5-Amino-6-(5'-phospho-D-ribitylamino)uracil => 5-Amino-6-(1-D-ribitylamino)uracil. Reaction R07280. No gene is listed for this step.
(5) New starting compound: D-Ribulose 5-phosphate => L-3,4-Dihydroxybutan-2-one 4-phosphate. D-Ribulose 5-phosphate <=> L-3,4-Dihydroxybutan-2-one 4-phosphate + Formate (R07281, EC 4.1.99.12). Catalysed by 3,4-dihydroxy 2-butanone 4-phosphate synthase: ribB (DR55_415); 3,4-dihydroxy 2-butanone 4-phosphate synthase / GTP cyclohydrolase II: ribB.
(6) 5-Amino-6-(1-D-ribitylamino)uracil + L-3,4-Dihydroxybutan-2-one 4-phosphate => 6,7-Dimethyl-8-(D-ribityl)lumazine. 5-Amino-6-(1-D-ribitylamino)uracil + L-3,4-Dihydroxybutan-2-one 4-phosphate <=> 6,7-Dimethyl-8-(D-ribityl)lumazine + 2 H2O + Orthophosphate (R04457, EC 2.5.1.78). Catalysed by 6,7-dimethyl-8-ribityllumazine synthase: ribH (DR55_1893).
(7) 6,7-Dimethyl-8-(D-ribityl)lumazine => Riboflavin. 2 6,7-Dimethyl-8-(D-ribityl)lumazine <=> Riboflavin + 5-Amino-6-(1-D-ribitylamino)uracil (R00066, EC 2.5.1.9). Catalysed by riboflavin synthase: ribE (DR55_1895).
(8) Riboflavin => FMN. ATP + Riboflavin <=> ADP + FMN (R00549, EC 2.7.1.26). Catalysed by riboflavin kinase / FMN adenylyltransferase: ribF (DR55_210).
(9) FMN => FAD. ATP + FMN <=> Diphosphate + FAD (R00161, EC 2.7.7.2). Catalysed by riboflavin kinase / FMN adenylyltransferase: ribF.

Heme biosynthesis, bacteria, glutamyl-tRNA => coproporphyrin III => heme (module M00926, partly present):
(1) L-Glutamyl-tRNA(Glu) => (S)-4-Amino-5-oxopentanoate. Reaction R04109 (hemA), as in step 2 of module M00121.
(2) (S)-4-Amino-5-oxopentanoate => 5-Aminolevulinate. Reaction R02272 (hemL, DR55_5565), as in step 3 of module M00121.
(3) 5-Aminolevulinate => Porphobilinogen. Reaction R00036 (DR55_1318), as in step 4 of module M00121.
(4) Porphobilinogen => Hydroxymethylbilane. Reaction R00084 (hemC), as in step 5 of module M00121.
(5) Hydroxymethylbilane => Uroporphyrinogen III. Reaction R03165 (DR55_116), as in step 6 of module M00121.
(6) Uroporphyrinogen III => Coproporphyrinogen III. Reaction R03197 (hemE), as in step 7 of module M00121.
(7) Coproporphyrinogen III => Coproporphyrin III. Coproporphyrinogen III + 3 Oxygen <=> Coproporphyrin III + 3 Hydrogen peroxide (R04178, EC 1.3.3.15). Catalysed by protoporphyrinogen/coproporphyrinogen III oxidase: DR55_4007.
(8) Coproporphyrin III => Fe-coproporphyrin III. Fe-coproporphyrin III + 2 H+ <=> Coproporphyrin III + Fe2+ (R11329, EC 4.99.1.9). Catalysed by protoporphyrin/coproporphyrin ferrochelatase: hemH.
(9) Fe-coproporphyrin III => Heme. Reaction R11522. No gene is listed for this step.

NAD biosynthesis, tryptophan => quinolinate => NAD (module M00912, partly present):
(1) L-Tryptophan => L-Formylkynurenine. L-Tryptophan + Oxygen <=> L-Formylkynurenine (R00678, EC 1.13.11.11). Catalysed by tryptophan 2,3-dioxygenase: kynA (DR55_274).
(2) L-Formylkynurenine => L-Kynurenine. L-Formylkynurenine + H2O <=> Formate + L-Kynurenine (R01959, EC 3.5.1.9). Catalysed by arylformamidase: kynB (DR55_272).
(3) L-Kynurenine => 3-Hydroxy-L-kynurenine. Reaction R01960. No gene is listed for this step.
(4) 3-Hydroxy-L-kynurenine => 3-Hydroxyanthranilate. 3-Hydroxy-L-kynurenine + H2O <=> 3-Hydroxyanthranilate + L-Alanine (R02668, EC 3.7.1.3). Catalysed by kynureninase: kynU (DR55_273).
(5) 3-Hydroxyanthranilate => 2-Amino-3-carboxymuconate semialdehyde. Reaction R02665. No gene is listed for this step.
(6) 2-Amino-3-carboxymuconate semialdehyde => Quinolinate. Quinolinate + H2O <=> 2-Amino-3-carboxymuconate semialdehyde (R04293). Non-enzymatic.
(7) Quinolinate => Nicotinate D-ribonucleotide. Reaction R03348 (nadC), as in step 3 of module M00115.
(8) Nicotinate D-ribonucleotide => Deamino-NAD+. Reaction R03005 (DR55_3448), as in step 4 of module M00115.
(9) Deamino-NAD+ => NAD+. Reaction R00189 (nadE), as in step 5 of module M00115. Alternatively: Reaction R00257 (nadE), as in step 5 of module M00115.

De novo pyrimidine biosynthesis, glutamine (+ PRPP) => UMP (module M00051, partly present):
(1) L-Glutamine => Carbamoyl phosphate. 2 ATP + L-Glutamine + HCO3- + H2O <=> 2 ADP + Orthophosphate + L-Glutamate + Carbamoyl phosphate (R00575, EC 6.3.5.5). Catalysed by carbamoyl-phosphate synthase large subunit: carB (DR55_3246); carbamoyl-phosphate synthase small subunit: carA (DR55_3248).
(2) Carbamoyl phosphate => N-Carbamoyl-L-aspartate. Carbamoyl phosphate + L-Aspartate <=> Orthophosphate + N-Carbamoyl-L-aspartate (R01397, EC 2.1.3.2). Catalysed by aspartate carbamoyltransferase catalytic subunit: pyrB (DR55_1829), pyrB (DR55_4088).
(3) N-Carbamoyl-L-aspartate => (S)-Dihydroorotate. (S)-Dihydroorotate + H2O <=> N-Carbamoyl-L-aspartate (R01993, EC 3.5.2.3). Catalysed by dihydroorotase: pyrC (DR55_1603), pyrC (DR55_1830).
(4) (S)-Dihydroorotate => Orotate. (S)-Dihydroorotate + Quinone <=> Orotate + Hydroquinone (R01868, EC 1.3.5.2). Catalysed by dihydroorotate dehydrogenase: pyrD (DR55_2971).
(5) Orotate + 5-Phospho-alpha-D-ribose 1-diphosphate => Orotidine 5'-phosphate. Orotidine 5'-phosphate + Diphosphate <=> Orotate + 5-Phospho-alpha-D-ribose 1-diphosphate (R01870, EC 2.4.2.10). Catalysed by orotate phosphoribosyltransferase: pyrE (DR55_1248).
(6) Orotidine 5'-phosphate => UMP. Orotidine 5'-phosphate <=> UMP + CO2 (R00965, EC 4.1.1.23). Catalysed by orotidine-5'-phosphate decarboxylase: pyrF (DR55_1553).

Thiamine biosynthesis, prokaryotes, AIR (+ DXP/glycine) => TMP/TPP (module M00895, partly present):
(1) Sulfur-carrier protein => Adenylyl-[sulfur-carrier protein]. Reaction R07459. No gene is listed for this step.
(2) Adenylyl-[sulfur-carrier protein] => Thiocarboxy-[sulfur-carrier protein]. Reaction R07461. No gene is listed for this step.
(3) New starting compound: Glycine => Iminoglycine. Glycine + Oxygen <=> Iminoglycine + Hydrogen peroxide (R07463, EC 1.4.3.19). Catalysed by glycine oxidase: DR55_1348.
(4) 1-Deoxy-D-xylulose 5-phosphate + Iminoglycine + Thiocarboxy-[sulfur-carrier protein] => 2-[(2R,5Z)-2-Carboxy-4-methylthiazol-5(2H)-ylidene]ethyl phosphate. 1-Deoxy-D-xylulose 5-phosphate + Iminoglycine + Thiocarboxy-[sulfur-carrier protein] <=> 2-[(2R,5Z)-2-Carboxy-4-methylthiazol-5(2H)-ylidene]ethyl phosphate + Sulfur-carrier protein + 2 H2O (R10247, EC 2.8.1.10). Catalysed by thiazole synthase: DR55_1350.
(5) 2-[(2R,5Z)-2-Carboxy-4-methylthiazol-5(2H)-ylidene]ethyl phosphate => 2-(2-Carboxy-4-methylthiazol-5-yl)ethyl phosphate. Reaction R09977. No gene is listed for this step.
(6) New starting compound: Aminoimidazole ribotide => 4-Amino-2-methyl-5-(phosphooxymethyl)pyrimidine. Aminoimidazole ribotide + S-Adenosyl-L-methionine <=> 4-Amino-2-methyl-5-(phosphooxymethyl)pyrimidine + 5'-Deoxyadenosine + L-Methionine + Formate + CO (R03472, EC 4.1.99.17). Catalysed by phosphomethylpyrimidine synthase: thiC (DR55_3312).
(7) 4-Amino-2-methyl-5-(phosphooxymethyl)pyrimidine => 4-Amino-5-hydroxymethyl-2-methylpyrimidine diphosphate. ATP + 4-Amino-2-methyl-5-(phosphooxymethyl)pyrimidine <=> ADP + 4-Amino-5-hydroxymethyl-2-methylpyrimidine diphosphate (R04509, EC 2.7.4.7). Catalysed by hydroxymethylpyrimidine/phosphomethylpyrimidine kinase: DR55_1823, thiD (DR55_2403), thiD (DR55_4223).
(8) 4-Amino-5-hydroxymethyl-2-methylpyrimidine diphosphate + 2-(2-Carboxy-4-methylthiazol-5-yl)ethyl phosphate => Thiamin monophosphate. 4-Amino-5-hydroxymethyl-2-methylpyrimidine diphosphate + 2-(2-Carboxy-4-methylthiazol-5-yl)ethyl phosphate <=> Thiamin monophosphate + Diphosphate + CO2 (R10712, EC 2.5.1.3). Catalysed by thiamine-phosphate pyrophosphorylase: thiE (DR55_1351).
(9) Thiamin monophosphate => Thiamin diphosphate. ATP + Thiamin monophosphate <=> ADP + Thiamin diphosphate (R00617, EC 2.7.4.16). Catalysed by thiamine-monophosphate kinase: thiL (DR55_1556).

Pyridoxal phosphate biosynthesis, erythrose-4P => pyridoxal-P (module M00124, partly present):
(1) D-Erythrose 4-phosphate <=> 4-Phospho-D-erythronate. Reaction R01825. No gene is listed for this step.
(2) 4-Phospho-D-erythronate <=> 2-Oxo-3-hydroxy-4-phosphobutanoate. Reaction R04210. No gene is listed for this step.
(3) 2-Oxo-3-hydroxy-4-phosphobutanoate <=> O-Phospho-4-hydroxy-L-threonine. O-Phospho-4-hydroxy-L-threonine + 2-Oxoglutarate <=> 2-Oxo-3-hydroxy-4-phosphobutanoate + L-Glutamate (R05085, EC 2.6.1.52). Catalysed by phosphoserine aminotransferase: serC (DR55_1991), serC (DR55_2361).
(4) O-Phospho-4-hydroxy-L-threonine => 2-Amino-3-oxo-4-phosphonooxybutyrate. O-Phospho-4-hydroxy-L-threonine + NAD+ <=> 2-Amino-3-oxo-4-phosphonooxybutyrate + NADH + H+ (R05681, EC 1.1.1.262). Catalysed by 4-hydroxythreonine-4-phosphate dehydrogenase: pdxA (DR55_433).
(5) 2-Amino-3-oxo-4-phosphonooxybutyrate => 3-Amino-2-oxopropyl phosphate. 2-Amino-3-oxo-4-phosphonooxybutyrate <=> 3-Amino-2-oxopropyl phosphate + CO2 (R07406, EC 1.1.1.262). Catalysed by 4-hydroxythreonine-4-phosphate dehydrogenase: pdxA.
(6) 3-Amino-2-oxopropyl phosphate => Pyridoxine phosphate. 3-Amino-2-oxopropyl phosphate + 1-Deoxy-D-xylulose 5-phosphate <=> Pyridoxine phosphate + Orthophosphate + 2 H2O (R05838, EC 2.6.99.2). Catalysed by pyridoxine 5-phosphate synthase: pdxJ (DR55_2090).
(7) Pyridoxine phosphate => Pyridoxal phosphate. Pyridoxine phosphate + Oxygen <=> Hydrogen peroxide + Pyridoxal phosphate (R00278, EC 1.4.3.5). Catalysed by pyridoxamine 5'-phosphate oxidase: pdxH (DR55_266).

C1-unit interconversion, prokaryotes (module M00140, partly present):
(1) Tetrahydrofolate => 5,10-Methylenetetrahydrofolate. 5,10-Methylenetetrahydrofolate + Glycine + H2O <=> Tetrahydrofolate + L-Serine (R00945, EC 2.1.2.1). Catalysed by glycine hydroxymethyltransferase: DR55_1760, glyA2 (DR55_4804).
(2) 5,10-Methylenetetrahydrofolate <=> 5,10-Methenyltetrahydrofolate. 5,10-Methylenetetrahydrofolate + NADP+ <=> 5,10-Methenyltetrahydrofolate + NADPH (R01220, EC 1.5.1.5). Catalysed by methylenetetrahydrofolate dehydrogenase (NADP+) / methenyltetrahydrofolate cyclohydrolase: DR55_2217.
(3) 5,10-Methenyltetrahydrofolate <=> 10-Formyltetrahydrofolate. 5,10-Methenyltetrahydrofolate + H2O <=> 10-Formyltetrahydrofolate + H+ (R01655, EC 3.5.4.9). Catalysed by methylenetetrahydrofolate dehydrogenase (NADP+) / methenyltetrahydrofolate cyclohydrolase: DR55_2217.
(4) 10-Formyltetrahydrofolate => Tetrahydrofolate. Reaction R00943. No gene is listed for this step.

Further reactions:
* Demethylmenaquinol => Menaquinol. Demethylmenaquinol + S-Adenosyl-L-methionine <=> Menaquinol + S-Adenosyl-L-homocysteine (R09736, EC 2.1.1.163). Catalysed by demethylmenaquinone methyltransferase / 2-methoxy-6-polyprenyl-1,4-benzoquinol methylase: DR55_456.
* D-Glucose 1-phosphate => UDP-glucose. UTP + D-Glucose 1-phosphate <=> Diphosphate + UDP-glucose (R00289, EC 2.7.7.9). Catalysed by UTP--glucose-1-phosphate uridylyltransferase: galU (DR55_1749), galU (DR55_3092), galU (DR55_3588).
* UDP-glucose => UDP-glucuronate. UDP-glucose + H2O + 2 NAD+ <=> UDP-glucuronate + 2 NADH + 2 H+ (R00286, EC 1.1.1.22). Catalysed by UDPglucose 6-dehydrogenase: DR55_1999, DR55_5905.
* L-Gulonate => L-Gulono-1,4-lactone. L-Gulono-1,4-lactone + H2O <=> L-Gulonate (R02933, EC 3.1.1.17). Catalysed by gluconolactonase: DR55_5336.
* Thiamin monophosphate => Thiamine. Thiamin monophosphate + H2O <=> Thiamine + Orthophosphate (R02135, EC 3.1.3.1). Catalysed by alkaline phosphatase: DR55_724, DR55_725.
* 3-Aminopropanal => beta-Alanine. 3-Aminopropanal + NAD+ + H2O <=> beta-Alanine + NADH + H+ (R00904, EC 1.2.1.3). Catalysed by aldehyde dehydrogenase (NAD+): DR55_112, DR55_2665.
* 8-Amino-7-(carboxyamino)nonanoate => Dethiobiotin. 8-Amino-7-(carboxyamino)nonanoate + ATP <=> Dethiobiotin + ADP + Orthophosphate (R12934, EC 6.3.3.3). Catalysed by dethiobiotin synthetase: bioD.
* Chorismate => 4-Amino-4-deoxychorismate. Chorismate + L-Glutamine <=> 4-Amino-4-deoxychorismate + L-Glutamate (R01716, EC 2.6.1.85). Catalysed by para-aminobenzoate synthetase / 4-amino-4-deoxychorismate lyase: pabB (DR55_1694).
* 4-Amino-4-deoxychorismate => 4-Aminobenzoate. 4-Amino-4-deoxychorismate <=> 4-Aminobenzoate + Pyruvate (R05553, EC 4.1.3.38). Catalysed by para-aminobenzoate synthetase / 4-amino-4-deoxychorismate lyase: pabB.
* Phylloquinone => Phylloquinol. Phylloquinone + NADH + H+ <=> Phylloquinol + NAD+ (R03816, EC 1.6.5.2). Catalysed by NAD(P)H dehydrogenase (quinone): DR55_5174; NAD(P)H dehydrogenase (quinone): DR55_1246, wrbA (DR55_3077), DR55_3201.
* Heme => Heme O. Heme + H2O + trans,trans-Farnesyl diphosphate <=> Heme O + Diphosphate (R07411, EC 2.5.1.141). Catalysed by heme o synthase: cyoE (DR55_619).
* Heme O => Heme A. Heme O + H2O + 2 Acceptor <=> Heme A + 2 Reduced acceptor (R07412, EC 1.17.99.9). Catalysed by heme a synthase: DR55_620.
* GTP => 7,8-Dihydroneopterin 3'-triphosphate. GTP + H2O <=> 7,8-Dihydroneopterin 3'-triphosphate + Formate (R00424, EC 3.5.4.16). Catalysed by GTP cyclohydrolase IA: DR55_3760, DR55_4041, folE; GTP cyclohydrolase IB: folE2.
* 7,8-Dihydroneopterin 3'-triphosphate => 6-Pyruvoyltetrahydropterin. 7,8-Dihydroneopterin 3'-triphosphate <=> 6-Pyruvoyltetrahydropterin + Triphosphate (R04286, EC 4.2.3.12). Catalysed by 6-pyruvoyltetrahydropterin/6-carboxytetrahydropterin synthase: queD (DR55_913).
* 4-Methyl-5-(2-phosphooxyethyl)thiazole + 4-Amino-5-hydroxymethyl-2-methylpyrimidine diphosphate => Thiamin monophosphate. 4-Amino-5-hydroxymethyl-2-methylpyrimidine diphosphate + 4-Methyl-5-(2-phosphooxyethyl)thiazole <=> Diphosphate + Thiamin monophosphate (R03223, EC 2.5.1.3). Catalysed by thiamine-phosphate pyrophosphorylase: thiE.
* Menaquinone => Menaquinol. Menaquinone + H+ + NADH <=> Menaquinol + NAD+ (R02964, EC 1.6.5.2). Catalysed by NAD(P)H dehydrogenase (quinone): DR55_5174; NAD(P)H dehydrogenase (quinone): DR55_1246, wrbA, DR55_3201.
* NAD+ => NADP+. ATP + NAD+ <=> ADP + NADP+ (R00104, EC 2.7.1.23). Catalysed by NAD+ kinase: DR55_1686.
* Dihydrofolate <=> Folate. Dihydrofolate + NAD+ <=> Folate + NADH + H+ (R02235, EC 1.5.1.3). Catalysed by dihydrofolate reductase: DR55_2034.
* Folate => Tetrahydrofolate. Tetrahydrofolate + 2 NAD+ <=> Folate + 2 NADH + 2 H+ (R00937, EC 1.5.1.3). Catalysed by dihydrofolate reductase: DR55_2034.
* Tetrahydrofolate <=> THF-L-glutamate. ATP + Tetrahydrofolate + L-Glutamate <=> ADP + Orthophosphate + THF-L-glutamate (R00942, EC 6.3.2.17). Catalysed by dihydrofolate synthase / folylpolyglutamate synthase: folC.
* Folate => Tetrahydrofolate. Tetrahydrofolate + 2 NADP+ <=> Folate + 2 NADPH + 2 H+ (R00940, EC 1.5.1.3). Catalysed by dihydrofolate reductase: DR55_2034.
* Dihydrofolate <=> Folate. Dihydrofolate + NADP+ <=> Folate + NADPH + H+ (R02236, EC 1.5.1.3). Catalysed by dihydrofolate reductase: DR55_2034.
* 4-Amino-5-hydroxymethyl-2-methylpyrimidine => 4-Amino-2-methyl-5-(phosphooxymethyl)pyrimidine. ATP + 4-Amino-5-hydroxymethyl-2-methylpyrimidine <=> ADP + 4-Amino-2-methyl-5-(phosphooxymethyl)pyrimidine (R03471, EC 2.7.1.49). Catalysed by hydroxymethylpyrimidine/phosphomethylpyrimidine kinase: DR55_1823, thiD.
* 5-(2-Hydroxyethyl)-4-methylthiazole => 4-Methyl-5-(2-phosphooxyethyl)thiazole. ATP + 5-(2-Hydroxyethyl)-4-methylthiazole <=> ADP + 4-Methyl-5-(2-phosphooxyethyl)thiazole (R04448, EC 2.7.1.50). Catalysed by hydroxyethylthiazole kinase: DR55_4192.
* Enzyme N6-(dihydrolipoyl)lysine <=> Enzyme N6-(lipoyl)lysine. Enzyme N6-(dihydrolipoyl)lysine + NAD+ <=> Enzyme N6-(lipoyl)lysine + NADH + H+ (R07618, EC 1.8.1.4). Catalysed by dihydrolipoyl dehydrogenase: lpdA (DR55_2222), lpdA (DR55_3015), lpdA (DR55_5460).
* Pyridoxal <=> Pyridoxal phosphate. ATP + Pyridoxal <=> ADP + Pyridoxal phosphate (R00174, EC 2.7.1.35). Catalysed by pyridoxine kinase: DR55_2119.
* L-Methionine => S-Adenosyl-L-methionine. Orthophosphate + Diphosphate + S-Adenosyl-L-methionine <=> ATP + L-Methionine + H2O (R00177, EC 2.5.1.6). Catalysed by S-adenosylmethionine synthetase: metK (DR55_878).
* Nicotinamide => Nicotinate. Nicotinamide + H2O <=> Nicotinate + Ammonia (R01268, EC 3.5.1.19). Catalysed by nicotinamidase/pyrazinamidase: DR55_2540.
* Nicotinate => Nicotinate D-ribonucleotide. Nicotinate D-ribonucleotide + Diphosphate + ADP + Orthophosphate <=> Nicotinate + 5-Phospho-alpha-D-ribose 1-diphosphate + ATP + H2O + H+ (R01724, EC 6.3.4.21). Catalysed by nicotinate phosphoribosyltransferase: pncB (DR55_2054), DR55_377.
* Cob(I)alamin => Cobamide coenzyme. ATP + Cob(I)alamin <=> Triphosphate + Cobamide coenzyme (R01492, EC 2.5.1.17). Catalysed by cob(I)alamin adenosyltransferase: DR55_1677; cob(I)alamin adenosyltransferase: cobO.
* Biopterin => Tetrahydrobiopterin. Tetrahydrobiopterin + 2 NADP+ <=> Biopterin + 2 NADPH + 2 H+ (R01812, EC 1.5.1.33). Catalysed by pteridine reductase: DR55_5332.
* Pyridoxine <=> Pyridoxine phosphate. ATP + Pyridoxine <=> ADP + Pyridoxine phosphate (R01909, EC 2.7.1.35). Catalysed by pyridoxine kinase: DR55_2119.
* 3-(4-Hydroxyphenyl)pyruvate => Homogentisate. 3-(4-Hydroxyphenyl)pyruvate + Oxygen <=> Homogentisate + CO2 (R02521, EC 1.13.11.27). Catalysed by 4-hydroxyphenylpyruvate dioxygenase: hppD (DR55_1252).
* L-Cysteine => [Enzyme]-S-sulfanylcysteine. [Enzyme]-cysteine + L-Cysteine <=> [Enzyme]-S-sulfanylcysteine + L-Alanine (R07460, EC 2.8.1.7). Catalysed by cysteine desulfurase: iscS (DR55_2232), DR55_5608.
* Reduced FMN => Dimethylbenzimidazole. Reduced FMN + Oxygen <=> Dimethylbenzimidazole + D-Erythrose 4-phosphate + H2O (R09083, EC 1.13.11.79). Catalysed by 5,6-dimethylbenzimidazole synthase: bluB (DR55_1783).
* Biopterin => 7,8-Dihydrobiopterin. 7,8-Dihydrobiopterin + NADP+ <=> Biopterin + NADPH + H+ (R12644, EC 1.5.1.33). Catalysed by pteridine reductase: DR55_5332.
* 7,8-Dihydrobiopterin => Tetrahydrobiopterin. Tetrahydrobiopterin + NADP+ <=> 7,8-Dihydrobiopterin + NADPH + H+ (R11765, EC 1.5.1.3, 1.5.1.33). Catalysed by dihydrofolate reductase: DR55_2034; pteridine reductase: DR55_5332.
* THF-polyglutamate <=> THF-polyglutamate. ATP + THF-polyglutamate(n) + L-Glutamate <=> ADP + Orthophosphate + THF-polyglutamate(n+1) (R04241, EC 6.3.2.17). Catalysed by dihydrofolate synthase / folylpolyglutamate synthase: folC.

Other genes on the map:
* DR55_2161: SCP-2 sterol transfer family protein [K24843]

Modules complete in this genome:
* Tetrahydrofolate biosynthesis, GTP => THF (M00126)
* Adenine ribonucleotide biosynthesis, IMP => ADP,ATP (M00049)
* Pyrimidine ribonucleotide biosynthesis, UMP => UDP/UTP,CDP/CTP (M00052)
* NAD biosynthesis, aspartate => quinolinate => NAD (M00115)
* Ubiquinone biosynthesis, prokaryotes, chorismate (+ polyprenyl-PP) => ubiquinol (M00117)
* Glutathione biosynthesis, glutamate => glutathione (M00118)
* Pantothenate biosynthesis, valine/L-aspartate => pantothenate (M00119)
* Coenzyme A biosynthesis, pantothenate => CoA (M00120)
* Heme biosynthesis, plants and bacteria, glutamate => heme (M00121)
* Cobalamin biosynthesis, cobyrinate a,c-diamide => cobalamin (M00122)
* Biotin biosynthesis, pimeloyl-ACP/CoA => biotin (M00123)
* Lipoic acid biosynthesis, plants and bacteria, octanoyl-ACP => dihydrolipoyl-E2/H (M00881)
* Molybdenum cofactor biosynthesis, GTP => molybdenum cofactor (M00880)
* Ubiquinone biosynthesis, O2-independent, prokaryotes, chorismate (+ polyprenyl-PP) => ubiquinol (M00989)
